AGORA2 Escherichia coli KTE100: NAD metabolism
Organism: Escherichia coli KTE100
19 reactions and 25 genes.

1. L-aspartate oxidase, EC 1.4.3.16
   L-aspartate + H2O + O2 => Hydrogen peroxide + Ammonium + Oxaloacetate  (cytosol)
   Genes: A1WK_RS07350 or WP_001094487.1

2. L-aspartate oxidase, EC 1.4.3.16
   L-aspartate + Fumarate => H+ + Iminoaspartate + Succinate  (cytosol)

3. quinolinate synthase, EC 4.1.99.-
   Dihydroxyacetone phosphate + Iminoaspartate => 2 H2O + phosphate + quinolinate(2-)  (cytosol)
   Genes: 1182699.3.1491.peg

4. Nicotinate-Nucleotide Diphosphorylase (Carboxylating), EC 2.4.2.19
   2 H+ + 5-Phospho-alpha-D-ribose 1-diphosphate + quinolinate(2-) => CO2 + Nicotinate D-ribonucleotide + Diphosphate  (cytosol)
   Genes: 1182699.3.777.peg

5. Nicotinate-Nucleotide Adenylyltransferase, EC 2.7.7.1, 2.7.7.18
   ATP + H+ + Nicotinate D-ribonucleotide => Deamino-NAD+ + Diphosphate  (cytosol)
   Genes: 1182699.3.1387_4.peg

6. NAD synthase (nh3), EC 6.3.1.5, 6.3.5.1
   ATP + Deamino-NAD+ + Ammonium => AMP + H+ + NAD+ + Diphosphate  (cytosol)
   Genes: 1182699.3.2654.peg

7. NAD Synthase (Glutamine-Hydrolysing), EC 6.3.5.1
   ATP + Deamino-NAD+ + L-glutamine + H2O => AMP + L-glutamate + H+ + NAD+ + Diphosphate  (cytosol)
   Genes: WP_016240195.1

8. Nicotinate-nucleotide dimethylbenzimidazole phosphoribosyltransferase, EC 2.4.2.21
   5,6-Dimethylbenzimidazole + Nicotinate D-ribonucleotide => N1-(5-Phospho-alpha-D-ribosyl)-5,6-dimethylbenzimidazole + H+ + Nicotinate  (cytosol)
   Genes: A1WK_RS10395 or WP_016243662.1

9. NAPRTase, EC 2.4.2.11
   H+ + Nicotinate + 5-Phospho-alpha-D-ribose 1-diphosphate => Nicotinate D-ribonucleotide + Diphosphate  (cytosol)
   Genes: A1WK_RS16005 or WP_001297200.1

10. Nicotinate D-Ribonucleotide Phosphohydrolase, EC 3.1.3.-, 3.1.3.5
   H2O + Nicotinate D-ribonucleotide => Nicotinate D-ribonucleoside + phosphate  (cytosol)
   Genes: A1WK_RS18320

11. nucleotide phosphatase, EC 2.4.2.1
   H+ + Nicotinate + alpha-D-Ribose 1-phosphate <=> Nicotinate D-ribonucleoside + phosphate  (cytosol)
   Genes: A1WK_RS21180 or WP_000224877.1

12. L-aspartate oxidase, EC 1.4.3.16
   L-aspartate + O2 => Hydrogen peroxide + H+ + Iminoaspartate  (cytosol)
   Genes: 1182699.3.3614.peg

13. NAD Kinase, EC 2.7.1.23
   ATP + NAD+ => ADP + H+ + NADP+  (cytosol)
   Genes: A1WK_RS07160

14. NAD kinase (dTTP), EC 2.7.1.23
   dTTP + NAD+ => dTDP + H+ + NADP+  (cytosol)
   Genes: A1WK_RS07160

15. nicotinamide-nucleotide adenylyltransferase, EC 2.7.7.1, 2.7.7.18
   ATP + H+ + NMN => NAD+ + Diphosphate  (cytosol)
   Genes: A1WK_RS21150 or A1WK_RS17720

16. NMN phosphatase, EC 3.1.3.2
   ADP + H+ + NMN => ATP + N-Ribosylnicotinamide  (cytosol)
   Genes: A1WK_RS21150 or A1WK_RS20985

17. Purine-Nucleoside Phosphorylase, EC 2.4.2.-, 2.4.2.1
   phosphate + N-Ribosylnicotinamide <=> H+ + Nicotinamide + alpha-D-Ribose 1-phosphate  (cytosol)
   Genes: A1WK_RS21180 or WP_000224877.1

18. nicotinamidase, EC 3.5.1.19
   H2O + Nicotinamide => Nicotinate + Ammonium  (cytosol)
   Genes: A1WK_RS11735

19. NAD(P) transhydrogenase (B-specific), EC 1.6.1.1
   NAD+ + NADPH <=> NADH + NADP+  (cytosol)
   Genes: (A1WK_RS23510 or WP_001120810.1) or A1WK_RS12565 or (A1WK_RS12570 or WP_000014036.1)